One subsystem of iPfu, Genome-scale metabolic model of Pyrococcus furiosus Strain DSM 3638 (zhanglab/GEM-iPfu), a genome-scale metabolic model of an organism or community that the file does not name: 3 reactions and 3 genes.

reaction | equation | compartment | EC | gene rule | PMID
Ornithine carbamoyltransferase (OrnCT) | L-Ornithine (Orn) + Carbamoyl phosphate (Cbp) <-> Phosphate + L-Citrulline (Clt) | cytosol | 2.1.3.3 | PF0594 | 18702616
L-Arginine:tRNA(Arg) ligase (AMP-forming) | ATP + L-Arginine (Arg-L) + tRNA(Arg) <-> Diphosphate + AMP + L-Arginyl-tRNA(Arg) | cytosol | 6.1.1.19 | PF1380 | -
L-proline:tRNA(Pro) ligase (AMP-forming) | ATP + L-Proline (Pro-L) + tRNA(Pro) <-> Diphosphate + AMP + L-Prolyl-tRNA(Pro) | cytosol | 6.1.1.15 | PF1293 | -

Genes: PF0594, PF1380, PF1293

Subsystem: "Arginine and Proline Metabolism"